Heme synthesis in an organism that the file does not name
Subsystem of ecMouseGEM_batch (ecModels, model), a genome-scale metabolic model of an organism that the file does not name. It holds 4 reactions and 2 genes.

- 1.5 O2 + protoporphyrinogen IX → 3 H2O + protoporphyrin in the cytosol. Protoporphyrinogen Oxidase (Aerobic), no gene assigned.
- Fe2+ + protoporphyrin → 2 H+ + heme in the cytosol. Ferrochelatase, Cytosol, no gene assigned.
- 3 O2 [mitochondria] + 2 protoporphyrinogen IX [mitochondria] + 0.011111 prot_P51175 [cytosol] → 6 H2O [mitochondria] + 2 protoporphyrin [mitochondria]. Protoporphyrinogen Oxidase, Mitochondrial (No1), encoded by Ppox.
- Fe2+ [mitochondria] + protoporphyrin [mitochondria] + 0.004085 prot_P22315 [cytosol] → 2 H+ [mitochondria] + heme [mitochondria]. Ferrochelatase, Mitochondrial (No1), encoded by Fech.